One subsystem of Gut microbiome atlas model msp_1182, a genome-scale metabolic model of Verrucomicrobia bacterium CIM:MAG 792 1 (metagenomic species pangenome msp_1182): 4 reactions.
The model file names no subsystems; reactions are grouped by the subsystem or pathway that their identifiers have in BiGG, VMH, KEGG or MetaCyc, so a group may be only a fragment of its pathway.

- H2O + S-Formylglutathione -> GSH + Formate + H+ in the cytosol. S-Formylglutathione hydrolase (EC 3.1.2.12), no gene assigned.
- D-arabino-6-Phospho-hex-3-ulose <-> D-fructose-6-phosphate in the cytosol. rxn03644 (EC 5.-.-.-), no gene assigned.
- ATP + D-fructose-6-phosphate -> ADP + D-fructose-1,6-bisphosphate in the cytosol. ATP:D-fructose-6-phosphate 1-phosphotransferase (EC 2.7.1.11), no gene assigned.
- D-fructose-1,6-bisphosphate <-> Glycerone-phosphate + Glyceraldehyde3-phosphate in the cytosol. D-Fructose-1,6-bisphosphate D-glyceraldehyde-3-phosphate-lyase (EC 4.1.2.13), no gene assigned.

Subsystem: Methane metabolism